Listeria_monocytogenes_serotype_7_SLCC_2482 (opencobra/cobratoolbox): Glycerophospholipid metabolism (part 1 of 2)
Organism: Listeria monocytogenes serotype 7
164 reactions and 19 genes.

1. 14-methyl-hexa-decanoyl-ACP[acyl-carrier-protein] transferase (AIHPDCOATA)
   CoA + 14-methyl-hexa-decanoyl-ACP <=> acyl carrier protein + fa12coa,Anteiso-C17:0 CoA Anteisoheptadecanoyl-CoA  (cytosol)
   Genes: 863767.5.peg.1874

2. 2-methylbutanoyl-CoA[acyl-carrier-protein] transferase (2MBCOATA)
   2-methylbutanoyl-CoA(4-) + acyl carrier protein <=> CoA + 2-methylbutanoyl-ACP,2-methylbutyryl-ACP  (cytosol)
   Genes: 863767.5.peg.1874

3. 12-methyl-tetra-decanoyl-ACP[acyl-carrier-protein] transferase (AIPDCOATA)
   CoA + 12-methyl-tetra-decanoyl-ACP <=> acyl carrier protein + fa4coa,Anteiso-C15:0 CoA Anteisopentadecanoyl-CoA  (cytosol)
   Genes: 863767.5.peg.1874

4. 2-methylpropionyl-CoA[acyl-carrier-protein] transferase (IBCOATA)
   acyl carrier protein + isobutyryl-CoA(4-) <=> CoA + 2-methylpropionyl-ACP,isobutyryl-ACP  (cytosol)
   Genes: 863767.5.peg.1874

5. 14-methyl-pentadecanoyl-ACP[acyl-carrier-protein] transferase (IHDCOATA)
   CoA + 14-methyl-pentadecanoyl-ACP <=> acyl carrier protein + fa6coa,Iso-C16:0 CoA Isohexadecanoyl-CoA  (cytosol)
   Genes: 863767.5.peg.1874

6. 15-methyl-hexa-decanoyl-ACP[acyl-carrier-protein] transferase (IHPDCOATA)
   CoA + 15-methyl-hexa-decanoyl-ACP <=> acyl carrier protein + fa11coa, Iso-C17:0 CoA Isoheptadecanoyl-CoA  (cytosol)
   Genes: 863767.5.peg.1874

7. 13-methyl-tetra-decanoyl-ACP[acyl-carrier-protein] transferase (IPDCOATA)
   CoA + 13-methyl-tetra-decanoyl-ACP <=> acyl carrier protein + fa3coa,Iso-C15:0 CoA Isopentadecanoyl-CoA  (cytosol)
   Genes: 863767.5.peg.1874

8. 12-methyl-tridecanoyl-ACP[acyl-carrier-protein] transferase (ITDCOATA)
   CoA + 12-methyl-tridecanoyl-ACP <=> acyl carrier protein + fa1coa,Iso-C14:0 CoA Isotetradecanoyl-CoA  (cytosol)
   Genes: 863767.5.peg.1874

9. 3-methylbutanoyl-CoA[acyl-carrier-protein] transferase (IVCOATA)
   acyl carrier protein + Isovaleryl-CoA <=> CoA + 3-methylbutanoyl-ACP,isovaleryl-ACP  (cytosol)
   Genes: 863767.5.peg.1874

10. hexadecanoyl-ACP[acyl-carrier-protein] transferase (PMTCOATA)
   CoA + Palmitoyl-ACP (n-C16:0ACP) <=> acyl carrier protein + Palmitoyl-CoA (n-C16:0CoA)  (cytosol)
   Genes: 863767.5.peg.1874

11. stearyl-ACP[acyl-carrier-protein] transferase (STCOATA)
   CoA + Octadecanoyl-ACP (n-C18:0ACP) <=> acyl carrier protein + Stearoyl-CoA (n-C18:0CoA)  (cytosol)
   Genes: 863767.5.peg.1874

12. tetradecanoyl-ACP[acyl-carrier-protein] transferase (TDCOATA)
   CoA + Myristoyl-ACP (n-C14:0ACP) <=> acyl carrier protein + Tetradecanoyl-CoA (n-C14:0CoA)  (cytosol)
   Genes: 863767.5.peg.1874

13. myristoyl-1-acylglycerol-3-phosphate O-acyltransferase (ACOAAGPAT140)
   Tetradecanoyl-CoA (n-C14:0CoA) + 1-tetradecanoyl-sn-glycerol 3-phosphate => CoA + 1,2-ditetradecanoyl-sn-glycerol 3-phosphate  (cytosol)
   Genes: 863767.5.peg.1711

14. CDP-diacylglycerol synthetase (n-C14:0) (DASYN140), EC 2.7.7.41
   H+ + 1,2-ditetradecanoyl-sn-glycerol 3-phosphate + CTP => Diphosphate + CDP-1,2-ditetradecanoylglycerol  (cytosol)
   Genes: 863767.5.peg.1372

15. Phosphatidylglycerol synthase (n-C14:0) (PGSA140)
   CDP-1,2-ditetradecanoylglycerol + Glycerol 3-phosphate => H+ + CMP + Phosphatidylglycerophosphate (ditetradecanoyl, n-C14:0)  (cytosol)
   Genes: 863767.5.peg.1453

16. Phosphatidylserine syntase (n-C14:0) (PSSA140)
   CDP-1,2-ditetradecanoylglycerol + L-serine => H+ + CMP + phosphatidylserine (ditetradecanoyl, n-C14:0)  (cytosol)

17. Phosphatidylserine decarboxylase (n-C14:0) (PSD140)
   H+ + phosphatidylserine (ditetradecanoyl, n-C14:0) => CO2 + phosphatidylethanolamine (ditetradecanoyl, n-C14:0)  (cytosol)

18. stearoyl-1-acylglycerol-3-phosphate O-acyltransferase (ACOAAGPAT180)
   Stearoyl-CoA (n-C18:0CoA) + 1-octadecanoyl-sn-glycerol 3-phosphate => CoA + 1,2-dioctadecanoyl-sn-glycerol 3-phosphate  (cytosol)
   Genes: 863767.5.peg.1711

19. CDP-diacylglycerol synthetase (n-C18:0) (DASYN180), EC 2.7.7.41
   H+ + 1,2-dioctadecanoyl-sn-glycerol 3-phosphate + CTP => Diphosphate + CDP-1,2-dioctadecanoylglycerol  (cytosol)
   Genes: 863767.5.peg.1372

20. Phosphatidylglycerol synthase (n-C18:0) (PGSA180), EC 2.7.8.5
   CDP-1,2-dioctadecanoylglycerol + Glycerol 3-phosphate => H+ + CMP + Phosphatidylglycerophosphate (dioctadecanoyl, n-C18:0)  (cytosol)
   Genes: 863767.5.peg.1453

21. phosphatidylglycerol phosphate phosphatase (n-C18:0) (PGPP180), EC 3.1.3.27
   H2O + Phosphatidylglycerophosphate (dioctadecanoyl, n-C18:0) => phosphate + Phosphatidylglycerol (dioctadecanoyl, n-C18:0)  (cytosol)

22. stearoyl-cardiolipin synthase (CLPNS180)
   2 Phosphatidylglycerol (dioctadecanoyl, n-C18:0) <=> Glycerol + cardiolipin (tetraoctadecanoyl, n-C18:0)  (cytosol)
   Genes: 863767.5.peg.2513 or 863767.5.peg.8

23. myristoyl-cardiolipin synthase (CLPNS140)
   2 Phosphatidylglycerol (ditetradecanoyl, n-C14:0) <=> Glycerol + cardiolipin (tetratetradecanoyl, n-C14:0)  (cytosol)
   Genes: 863767.5.peg.2513 or 863767.5.peg.8

24. palmitoyl-cardiolipin synthase (CLPNS160)
   2 Phosphatidylglycerol (dihexadecanoyl, n-C16:0) <=> Glycerol + cardiolipin (tetrahexadecanoyl, n-C16:0)  (cytosol)
   Genes: 863767.5.peg.2513 or 863767.5.peg.8

25. anteisopentadecanoyl-cardiolipin synthase (CLPNSAI15)
   2 Phosphatidylglycerol (12-methyl-tetradecanoyl, anteiso-C15) <=> Glycerol + cardiolipin (12-methyl-tetradecanoyl, anteiso-C15)  (cytosol)
   Genes: 863767.5.peg.2513 or 863767.5.peg.8

26. anteisoheptadecanoyl-cardiolipin synthase (CLPNSAI17)
   2 Phosphatidylglycerol (14-methyl-hexadecanoyl, anteiso-C17) <=> Glycerol + cardiolipin (14-methyl-hexadecanoyl, anteiso-C17)  (cytosol)
   Genes: 863767.5.peg.2513 or 863767.5.peg.8

27. isotetradecanoyl-cardiolipin synthase (CLPNSI14)
   2 Phosphatidylglycerol (12-methyltridecanoyl, iso-C14) <=> Glycerol + cardiolipin (12-methyl-tridecanoyl, iso-C14)  (cytosol)
   Genes: 863767.5.peg.2513 or 863767.5.peg.8

28. isopentadecanoyl-cardiolipin synthase (CLPNSI15)
   2 Phosphatidylglycerol (13-methyltetradecanoyl, iso-C15) <=> Glycerol + cardiolipin (13-methyl-tetradecanoyl, iso-C15)  (cytosol)
   Genes: 863767.5.peg.2513 or 863767.5.peg.8

29. isohexadecanoyl-cardiolipin synthase (CLPNSI16)
   2 Phosphatidylglycerol (14-methylpentadecanoyl, iso-C16) <=> Glycerol + cardiolipin (14-methyl-pentadecanoyl, iso-C16)  (cytosol)
   Genes: 863767.5.peg.2513 or 863767.5.peg.8

30. isoheptadecanoyl-cardiolipin synthase (CLPNSI17)
   2 Phosphatidylglycerol (15-methyl-hexadecanoyl, iso-C17) <=> Glycerol + cardiolipin (15-methyl-hexadecanoyl, iso-C17)  (cytosol)
   Genes: 863767.5.peg.2513 or 863767.5.peg.8

31. Glycerol dehydrogenase (GLYCDx), EC 1.1.1.6
   NAD+ + Glycerol => H+ + NADH + glycerone  (cytosol)
   Genes: 863767.5.peg.1801

32. glycerol kinase (GLYK), EC 2.7.1.30
   ATP + Glycerol => H+ + ADP + Glycerol 3-phosphate  (cytosol)
   Genes: 863767.5.peg.1599

33. glycerol-3-phosphate acyltransferase (C12:0) (G3PAT120), EC 2.3.1.15
   Dodecanoyl-ACP (n-C12:0ACP) + Glycerol 3-phosphate => acyl carrier protein + 1-acyl-sn-glycerol 3-phosphate(2-)  (cytosol)
   Genes: 863767.5.peg.1340 and (863767.5.peg.1875 or 863767.5.peg.1876)

34. 1-tetradecanoyl-sn-glycerol 3-phosphate O-acyltransferase (n-C12:0) (AGPAT120), EC 2.3.1.51
   Dodecanoyl-ACP (n-C12:0ACP) + 1-acyl-sn-glycerol 3-phosphate(2-) => acyl carrier protein + 1,2-didodecanoyl-sn-glycerol 3-phosphate  (cytosol)
   Genes: 863767.5.peg.1711

35. CDP-diacylglycerol synthetase (n-C12:0) (DASYN120), EC 2.7.7.41
   H+ + CTP + 1,2-didodecanoyl-sn-glycerol 3-phosphate => Diphosphate + CDP-1,2-didodecanoylglycerol  (cytosol)
   Genes: 863767.5.peg.1372

36. Phosphatidylglycerol synthase (n-C12:0) (PGSA120), EC 2.7.8.5
   CDP-1,2-didodecanoylglycerol + Glycerol 3-phosphate => H+ + CMP + Phosphatidylglycerophosphate (didodecanoyl, n-C12:0)  (cytosol)
   Genes: 863767.5.peg.1453

37. Phosphatidylserine syntase (n-C12:0) (PSSA120), EC 2.7.8.8
   CDP-1,2-didodecanoylglycerol + L-serine => H+ + CMP + phosphatidylserine (didodecanoyl, n-C12:0)  (cytosol)

38. Phosphatidylserine decarboxylase (n-C12:0) (PSD120), EC 4.1.1.65
   H+ + phosphatidylserine (didodecanoyl, n-C12:0) => CO2 + phosphatidylethanolamine (didodecanoyl, n-C12:0)  (cytosol)

39. Lysophospholipase L1 (2-acylglycerophosphotidate, n-C12:0) (LPLIPAL1A120)
   H2O + 1-acyl-sn-glycerol 3-phosphate(2-) => H+ + laurate + Glycerol 3-phosphate  (cytosol)
   Genes: 863767.5.peg.1313

40. glycerol-3-phosphate acyltransferase (C14:0) (G3PAT140), EC 2.3.1.15
   Myristoyl-ACP (n-C14:0ACP) + Glycerol 3-phosphate => acyl carrier protein + 1-tetradecanoyl-sn-glycerol 3-phosphate  (cytosol)
   Genes: 863767.5.peg.1340 and (863767.5.peg.1875 or 863767.5.peg.1876)

41. 1-tetradecanoyl-sn-glycerol 3-phosphate O-acyltransferase (n-C14:0) (AGPAT140), EC 2.3.1.51
   Myristoyl-ACP (n-C14:0ACP) + 1-tetradecanoyl-sn-glycerol 3-phosphate => acyl carrier protein + 1,2-ditetradecanoyl-sn-glycerol 3-phosphate  (cytosol)
   Genes: 863767.5.peg.1711

42. Lysophospholipase L1 (2-acylglycerophosphotidate, n-C14:0) (LPLIPAL1A140)
   H2O + 1-tetradecanoyl-sn-glycerol 3-phosphate => H+ + tetradecanoate (n-C14:0) + Glycerol 3-phosphate  (cytosol)
   Genes: 863767.5.peg.1313

43. glycerol-3-phosphate acyltransferase (C14:1) (G3PAT141), EC 2.3.1.15
   cis-tetradec-7-enoyl-[acyl-carrier protein] (n-C14:1) + Glycerol 3-phosphate => acyl carrier protein + 1-tetradec-7-enoyl-sn-glycerol 3-phosphate  (cytosol)
   Genes: 863767.5.peg.1340 and (863767.5.peg.1875 or 863767.5.peg.1876)

44. 1-tetradec-7-enoyl-sn-glycerol 3-phosphate O-acyltransferase (n-C14:1) (AGPAT141), EC 2.3.1.51
   1-tetradec-7-enoyl-sn-glycerol 3-phosphate + cis-tetradec-7-enoyl-[acyl-carrier protein] (n-C14:1) => acyl carrier protein + 1,2-ditetradec-7-enoyl-sn-glycerol 3-phosphate  (cytosol)
   Genes: 863767.5.peg.1711

45. CDP-diacylglycerol synthetase (n-C14:1) (DASYN141), EC 2.7.7.41
   H+ + CTP + 1,2-ditetradec-7-enoyl-sn-glycerol 3-phosphate => Diphosphate + CDP-1,2-ditetradec-7-enoylglycerol  (cytosol)
   Genes: 863767.5.peg.1372

46. Phosphatidylglycerol synthase (n-C14:1) (PGSA141)
   CDP-1,2-ditetradec-7-enoylglycerol + Glycerol 3-phosphate => H+ + CMP + Phosphatidylglycerophosphate (ditetradec-7-enoyl, n-C14:1)  (cytosol)
   Genes: 863767.5.peg.1453

47. Lysophospholipase L1 (2-acylglycerophosphotidate, n-C14:1) (LPLIPAL1A141)
   H2O + 1-tetradec-7-enoyl-sn-glycerol 3-phosphate => H+ + Glycerol 3-phosphate + tetradecenoate (n-C14:1)  (cytosol)
   Genes: 863767.5.peg.1313

48. glycerol-3-phosphate acyltransferase (C16:0) (G3PAT160), EC 2.3.1.15
   Palmitoyl-ACP (n-C16:0ACP) + Glycerol 3-phosphate => acyl carrier protein + 1-hexadecanoyl-sn-glycerol 3-phosphate  (cytosol)
   Genes: 863767.5.peg.1340 and (863767.5.peg.1875 or 863767.5.peg.1876)

49. palmitoyl-1-acylglycerol-3-phosphate O-acyltransferase (ACOAAGPAT160)
   Palmitoyl-CoA (n-C16:0CoA) + 1-hexadecanoyl-sn-glycerol 3-phosphate => CoA + 1,2-dihexadecanoyl-sn-glycerol 3-phosphate  (cytosol)
   Genes: 863767.5.peg.1711

50. CDP-diacylglycerol synthetase (n-C16:0) (DASYN160), EC 2.7.7.41
   H+ + 1,2-dihexadecanoyl-sn-glycerol 3-phosphate + CTP => Diphosphate + CDP-1,2-dihexadecanoylglycerol  (cytosol)
   Genes: 863767.5.peg.1372

51. Phosphatidylglycerol synthase (n-C16:0) (PGSA160), EC 2.7.8.5
   CDP-1,2-dihexadecanoylglycerol + Glycerol 3-phosphate => H+ + CMP + Phosphatidylglycerophosphate (dihexadecanoyl, n-C16:0)  (cytosol)
   Genes: 863767.5.peg.1453

52. Phosphatidylserine syntase (n-C16:0) (PSSA160), EC 2.7.8.8
   CDP-1,2-dihexadecanoylglycerol + L-serine => H+ + CMP + phosphatidylserine (dihexadecanoyl, n-C16:0)  (cytosol)

53. Phosphatidylserine decarboxylase (n-C16:0) (PSD160), EC 4.1.1.65
   H+ + phosphatidylserine (dihexadecanoyl, n-C16:0) => CO2 + phosphatidylethanolamine (dihexadecanoyl, n-C16:0)  (cytosol)

54. 1-hexadecanoyl-sn-glycerol 3-phosphate O-acyltransferase (n-C16:0) (AGPAT160), EC 2.3.1.51
   Palmitoyl-ACP (n-C16:0ACP) + 1-hexadecanoyl-sn-glycerol 3-phosphate => acyl carrier protein + 1,2-dihexadecanoyl-sn-glycerol 3-phosphate  (cytosol)
   Genes: 863767.5.peg.1711

55. Lysophospholipase L1 (2-acylglycerophosphotidate, n-C16:0) (LPLIPAL1A160)
   H2O + 1-hexadecanoyl-sn-glycerol 3-phosphate => H+ + Hexadecanoate (n-C16:0) + Glycerol 3-phosphate  (cytosol)
   Genes: 863767.5.peg.1313

56. glycerol-3-phosphate acyltransferase (C16:1) (G3PAT161), EC 2.3.1.15
   cis-hexadec-9-enoyl-[acyl-carrier protein] (n-C16:1) + Glycerol 3-phosphate => acyl carrier protein + 1-hexadec-9-enoyl-sn-glycerol 3-phosphate  (cytosol)
   Genes: 863767.5.peg.1340 and (863767.5.peg.1875 or 863767.5.peg.1876)

57. 1-hexadec-7-enoyl-sn-glycerol 3-phosphate O-acyltransferase (n-C16:1) (AGPAT161), EC 2.3.1.51
   1-hexadec-9-enoyl-sn-glycerol 3-phosphate + cis-hexadec-9-enoyl-[acyl-carrier protein] (n-C16:1) => acyl carrier protein + 1,2-dihexadec-9-enoyl-sn-glycerol 3-phosphate  (cytosol)
   Genes: 863767.5.peg.1711

58. CDP-diacylglycerol synthetase (n-C16:1) (DASYN161), EC 2.7.7.41
   H+ + CTP + 1,2-dihexadec-9-enoyl-sn-glycerol 3-phosphate => Diphosphate + CDP-1,2-dihexadec-9-enoylglycerol  (cytosol)
   Genes: 863767.5.peg.1372

59. Phosphatidylglycerol synthase (n-C16:1) (PGSA161), EC 2.7.8.5
   CDP-1,2-dihexadec-9-enoylglycerol + Glycerol 3-phosphate => H+ + CMP + Phosphatidylglycerophosphate (dihexadec-9-enoyl, n-C16:1)  (cytosol)
   Genes: 863767.5.peg.1453

60. Lysophospholipase L1 (2-acylglycerophosphotidate, n-C16:1) (LPLIPAL1A161)
   H2O + 1-hexadec-9-enoyl-sn-glycerol 3-phosphate => H+ + Hexadecenoate (n-C16:1) + Glycerol 3-phosphate  (cytosol)
   Genes: 863767.5.peg.1313

61. glycerol-3-phosphate acyltransferase (C18:0) (G3PAT180), EC 2.3.1.15
   Octadecanoyl-ACP (n-C18:0ACP) + Glycerol 3-phosphate => acyl carrier protein + 1-octadecanoyl-sn-glycerol 3-phosphate  (cytosol)
   Genes: 863767.5.peg.1340 and (863767.5.peg.1875 or 863767.5.peg.1876)

62. 1-octadecanoyl-sn-glycerol 3-phosphate O-acyltransferase (n-C18:0) (AGPAT180), EC 2.3.1.51
   1-octadecanoyl-sn-glycerol 3-phosphate + Octadecanoyl-ACP (n-C18:0ACP) => acyl carrier protein + 1,2-dioctadecanoyl-sn-glycerol 3-phosphate  (cytosol)
   Genes: 863767.5.peg.1711

63. Phosphatidate phosphatase (n-C18:0) (PAPA180)
   H2O + 1,2-dioctadecanoyl-sn-glycerol 3-phosphate => 1,2-Diacyl-sn-glycerol (dioctadecanoyl, n-C18:0) + phosphate  (cytosol)

64. diacylglycerol kinase (n-C18:0) (DAGK180)
   1,2-Diacyl-sn-glycerol (dioctadecanoyl, n-C18:0) + ATP => H+ + ADP + 1,2-dioctadecanoyl-sn-glycerol 3-phosphate  (cytosol)
   Genes: 863767.5.peg.1523

65. Lysophospholipase L1 (2-acylglycerophosphotidate, n-C18:0) (LPLIPAL1A180)
   H2O + 1-octadecanoyl-sn-glycerol 3-phosphate => H+ + octadecanoate (n-C18:0) + Glycerol 3-phosphate  (cytosol)
   Genes: 863767.5.peg.1313

66. glycerol-3-phosphate acyltransferase (C18:1) (G3PAT181), EC 2.3.1.15
   cis-octadec-11-enoyl-[acyl-carrier protein] (n-C18:1) + Glycerol 3-phosphate => acyl carrier protein + 1-octadec-11-enoyl-sn-glycerol 3-phosphate  (cytosol)
   Genes: 863767.5.peg.1340 and (863767.5.peg.1875 or 863767.5.peg.1876)

67. 1-octadec-7-enoyl-sn-glycerol 3-phosphate O-acyltransferase (n-C18:1) (AGPAT181), EC 2.3.1.51
   1-octadec-11-enoyl-sn-glycerol 3-phosphate + cis-octadec-11-enoyl-[acyl-carrier protein] (n-C18:1) => acyl carrier protein + 1,2-dioctadec-11-enoyl-sn-glycerol 3-phosphate  (cytosol)
   Genes: 863767.5.peg.1711

68. CDP-diacylglycerol synthetase (n-C18:1) (DASYN181), EC 2.7.7.41
   H+ + CTP + 1,2-dioctadec-11-enoyl-sn-glycerol 3-phosphate => Diphosphate + CDP-1,2-dioctadec-11-enoylglycerol  (cytosol)
   Genes: 863767.5.peg.1372

69. Phosphatidylglycerol synthase (n-C18:1) (PGSA181), EC 2.7.8.5
   CDP-1,2-dioctadec-11-enoylglycerol + Glycerol 3-phosphate => H+ + CMP + Phosphatidylglycerophosphate (dioctadec-11-enoyl, n-C18:1)  (cytosol)
   Genes: 863767.5.peg.1453

70. Lysophospholipase L1 (2-acylglycerophosphotidate, n-C18:1) (LPLIPAL1A181)
   H2O + 1-octadec-11-enoyl-sn-glycerol 3-phosphate => H+ + octadecenoate (n-C18:1) + Glycerol 3-phosphate  (cytosol)
   Genes: 863767.5.peg.1313

71. anteisopentadecanoyl-glycerol-3-phosphate O-acyltransferase (G3PATAI15)
   H+ + fa4coa,Anteiso-C15:0 CoA Anteisopentadecanoyl-CoA + Glycerol 3-phosphate => CoA + 1-anteisopentadecanoyl-sn-glycerol 3-phosphate (12-methyl-tetradecanoyl, anteiso-C15)  (cytosol)
   Genes: 863767.5.peg.1340 and (863767.5.peg.1875 or 863767.5.peg.1876)

72. anteisopentadecanoyl-1-acylglycerol-3-phosphate O-acyltransferase (ACOAAGPATAI15)
   1-anteisopentadecanoyl-sn-glycerol 3-phosphate (12-methyl-tetradecanoyl, anteiso-C15) + fa4coa,Anteiso-C15:0 CoA Anteisopentadecanoyl-CoA => H+ + CoA + 1,2-dianteisopentadecanoyl-sn-glycerol 3-phosphate (12-methyl-tetradecanoyl, anteiso-C15)  (cytosol)
   Genes: 863767.5.peg.1711

73. anteisopentadecanoyl-phosphatidate cytidylyltransferase (DASYNAI15)
   H+ + 1,2-dianteisopentadecanoyl-sn-glycerol 3-phosphate (12-methyl-tetradecanoyl, anteiso-C15) + CTP => Diphosphate + CDP-1,2-dianteisopentadecanoylglycerol (12-methyl-tetradecanoyl, anteiso-C15)  (cytosol)
   Genes: 863767.5.peg.1372

74. anteisopentadecanoyl-CDPdiacylglycerolsn-glycerol-3-phosphate 3-phosphatidyltransferase (PGSAAI15)
   CDP-1,2-dianteisopentadecanoylglycerol (12-methyl-tetradecanoyl, anteiso-C15) + Glycerol 3-phosphate => H+ + CMP + Phosphatidylglycerophosphate (12-methyl-tetradecanoyl, anteiso-C15)  (cytosol)
   Genes: 863767.5.peg.1453

75. anteisoheptadecanoyl-glycerol-3-phosphate O-acyltransferase (G3PATAI17)
   fa12coa,Anteiso-C17:0 CoA Anteisoheptadecanoyl-CoA + Glycerol 3-phosphate => CoA + 1-anteisoheptadecanoyl-sn-glycerol 3-phosphate (14-methyl-hexadecanoyl, anteiso-C17)  (cytosol)
   Genes: 863767.5.peg.1340 and (863767.5.peg.1875 or 863767.5.peg.1876)

76. anteisoheptadecanoyl-1-acylglycerol-3-phosphate O-acyltransferase (ACOAAGPATAI17)
   1-anteisoheptadecanoyl-sn-glycerol 3-phosphate (14-methyl-hexadecanoyl, anteiso-C17) + fa12coa,Anteiso-C17:0 CoA Anteisoheptadecanoyl-CoA => CoA + 1,2-dianteisoheptadecanoyl-sn-glycerol 3-phosphate (14-methyl-hexadecanoyl, anteiso-C17)  (cytosol)
   Genes: 863767.5.peg.1711

77. anteisoheptadecanoyl-phosphatidate cytidylyltransferase (DASYNAI17)
   H+ + 1,2-dianteisoheptadecanoyl-sn-glycerol 3-phosphate (14-methyl-hexadecanoyl, anteiso-C17) + CTP => Diphosphate + CDP-1,2-dianteisoheptadecanoylglycerol (14-methyl-hexadecanoyl, anteiso-C17)  (cytosol)
   Genes: 863767.5.peg.1372

78. anteisoheptadecanoyl-CDPdiacylglycerolsn-glycerol-3-phosphate 3-phosphatidyltransferase (PGSAAI17)
   CDP-1,2-dianteisoheptadecanoylglycerol (14-methyl-hexadecanoyl, anteiso-C17) + Glycerol 3-phosphate => H+ + CMP + Phosphatidylglycerophosphate (14-methyl-hexadecanoyl, anteiso-C17)  (cytosol)
   Genes: 863767.5.peg.1453

79. anteisoheptadecanoyl-Phosphatidylglycerophosphate phosphohydrolase (PGPPAI17)
   H2O + Phosphatidylglycerophosphate (14-methyl-hexadecanoyl, anteiso-C17) => phosphate + Phosphatidylglycerol (14-methyl-hexadecanoyl, anteiso-C17)  (cytosol)

80. anteisoheptadecanoyl-CDPdiacylglycerol-serine O-phosphatidyltransferase (PSSAAI17)
   CDP-1,2-dianteisoheptadecanoylglycerol (14-methyl-hexadecanoyl, anteiso-C17) + L-serine => H+ + CMP + Phosphatidylserine (14-methyl-hexadecanoyl, anteiso-C17)  (cytosol)

81. anteisoheptadecanoyl-phosphatidylserine decarboxylase (PSDAI17)
   H+ + Phosphatidylserine (14-methyl-hexadecanoyl, anteiso-C17) => CO2 + Phosphatidylethanolamine (14-methyl-hexadecanoyl, anteiso-C17)  (cytosol)

82. anteisoheptadecanoyl-phosphatidic acid phosphatase (PAAI17P)
   H2O + 1,2-dianteisoheptadecanoyl-sn-glycerol 3-phosphate (14-methyl-hexadecanoyl, anteiso-C17) => phosphate + 1,2-Dianteisoheptadecanoyl-sn-glycerol  (cytosol)

83. anteisoheptadecanoyl-UDP-glucosyltransferase (monoglucosyl) (AIHDUDPMG)
   UDPglucose + 1,2-Dianteisoheptadecanoyl-sn-glycerol <=> H+ + UDP + Monoglucosyl-1,2 dianteisoheptadecanoylglycerol  (cytosol)